# Cardiolipin Biosynthesis CL(22:6(4Z,7Z,10Z,13Z,16Z,19Z)/18:0/22:5(7Z,10Z,13Z,16Z,19Z)/22:5(4Z,7Z,10Z,13Z,16Z)) (SMP0239410)

Organism: Homo sapiens
Category: Metabolite Pathway / Metabolic

## Summary
Cardiolipin (CL) is an important component of the inner mitochondrial membrane where it constitutes about 20% of the total lipid composition. It is essential for the optimal function of numerous enzymes that are involved in mitochondrial energy metabolism (Wikipedia). Cardiolipin biosynthesis occurs mainly in the mitochondria, but there also exists an alternative synthesis route for CDP-diacylglycerol that takes place in the endoplasmic reticulum. This second route may supplement this pathway. All membrane-localized enzymes are coloured dark green in the image. First, dihydroxyacetone phosphate (or glycerone phosphate) from glycolysis is used by the cytosolic enzyme glycerol-3-phosphate dehydrogenase [NAD(+)] to synthesize sn-glycerol 3-phosphate. Second, the mitochondrial outer membrane enzyme glycerol-3-phosphate acyltransferase esterifies an acyl-group to the sn-1 position of sn-glycerol 3-phosphate to form 1-acyl-sn-glycerol 3-phosphate (lysophosphatidic acid or LPA). Third, the enzyme 1-acyl-sn-glycerol-3-phosphate acyltransferase converts LPA into phosphatidic acid (PA or 1,2-diacyl-sn-glycerol 3-phosphate) by esterifying an acyl-group to the sn-2 position of the glycerol backbone. PA is then transferred to the inner mitochondrial membrane to continue cardiolipin synthesis. Fourth, magnesium-dependent phosphatidate cytidylyltransferase catalyzes the conversion of PA into CDP-diacylglycerol. Fifth, CDP-diacylglycerol--glycerol-3-phosphate 3-phosphatidyltransferase synthesizes phosphatidylglycerophosphate (PGP). Sixth, phosphatidylglycerophosphatase and protein-tyrosine phosphatase dephosphorylates PGP to form phosphatidylglycerol (PG). Last, cardiolipin synthase catalyzes the synthesis of cardiolipin by transferring a phosphatidyl group from a second CDP-diacylglycerol to PG. It requires a divalent metal cation cofactor.

## Proteins
Glycerol-3-phosphate dehydrogenase [NAD(+)], cytoplasmic (GPD1, P21695); 1-Acyl-sn-glycerol-3-phosphate acyltransferase epsilon (AGPAT5, Q9NUQ2); Phosphatidate cytidylyltransferase 2 (CDS2, O95674); CDP-diacylglycerol--glycerol-3-phosphate 3-phosphatidyltransferase, mitochondrial (PGS1, Q32NB8); Phosphatidylglycerophosphatase and protein-tyrosine phosphatase 1 (PTPMT1, Q8WUK0); Cardiolipin synthase (CRLS1, Q9UJA2); Glycerol-3-phosphate acyltransferase

## Genes in the diagram
GPAM

## Metabolites
CDP-DG(22:5(7Z,10Z,13Z,16Z,19Z)/22:5(4Z,7Z,10Z,13Z,16Z)); CDP-DG(22:6(4Z,7Z,10Z,13Z,16Z,19Z)/18:0); Coenzyme A; Cytidine monophosphate; Cytidine triphosphate; Dihydroxyacetone phosphate; Docosahexaenoyl-CoA; Glycerol 3-phosphate; Hydrogen Ion; LysoPA(22:6(4Z,7Z,10Z,13Z,16Z,19Z)/0:0); NAD; NADH; PA(22:6(4Z,7Z,10Z,13Z,16Z,19Z)/18:0); PG(16:0/16:0); PGP(22:6(4Z,7Z,10Z,13Z,16Z,19Z)/18:0); Phosphate; Pyrophosphate; Stearoyl-CoA; Water

## Reactions among these elements
1. Dihydroxyacetone phosphate + NADH => Glycerol 3-phosphate + NAD; catalyst: Glycerol-3-phosphate dehydrogenase [NAD(+)], cytoplasmic (GPD1)
2. Docosahexaenoyl-CoA + Glycerol 3-phosphate => Coenzyme A + LysoPA(22:6(4Z,7Z,10Z,13Z,16Z,19Z)/0:0); catalyst: Glycerol-3-phosphate acyltransferase (GPAM)
3. LysoPA(22:6(4Z,7Z,10Z,13Z,16Z,19Z)/0:0) + Stearoyl-CoA => PA(22:6(4Z,7Z,10Z,13Z,16Z,19Z)/18:0) + Coenzyme A; catalyst: 1-Acyl-sn-glycerol-3-phosphate acyltransferase epsilon (AGPAT5)
4. Cytidine triphosphate + PA(22:6(4Z,7Z,10Z,13Z,16Z,19Z)/18:0) => Pyrophosphate + CDP-DG(22:6(4Z,7Z,10Z,13Z,16Z,19Z)/18:0); catalyst: Phosphatidate cytidylyltransferase 2 (CDS2)
5. CDP-DG(22:6(4Z,7Z,10Z,13Z,16Z,19Z)/18:0) + Glycerol 3-phosphate => PGP(22:6(4Z,7Z,10Z,13Z,16Z,19Z)/18:0) + Cytidine monophosphate; catalyst: CDP-diacylglycerol--glycerol-3-phosphate 3-phosphatidyltransferase, mitochondrial (PGS1)

## References
PMID 16678169, PMID 21173190, PMID 22409430, PMID 16460752, PMID 24549054, PMID 7772607, PMID 14702039, PMID 17974005